Phenylalanine metabolism - Acidovorax carolinensis P4
KEGG pathway acip00360
Organism: Acidovorax carolinensis P4 (Prokaryotes > Bacteria > Betaproteobacteria > Acidovorax)
Genes are placed on KEGG's reference pathway by orthology. The organism may not use every step.
Class: Metabolism > Amino acid metabolism

[Trans-cinnamate degradation, trans-cinnamate => acetyl-CoA (module M00545, complete in this genome)]
Step 1: trans-Cinnamate => cis-3-(3-Carboxyethenyl)-3,5-cyclohexadiene-1,2-diol. trans-Cinnamate + Oxygen + NADH + H+ <=> cis-3-(3-Carboxyethenyl)-3,5-cyclohexadiene-1,2-diol + NAD+ (R06783, EC 1.14.12.19). Catalysed by 3-phenylpropionate/trans-cinnamate dioxygenase ferredoxin reductase component: CBP36_05895, CBP36_20885.
Step 2: cis-3-(3-Carboxyethenyl)-3,5-cyclohexadiene-1,2-diol => trans-2,3-Dihydroxycinnamate. Reaction R06785. No gene is listed for this step.
Step 3: From the substrate of step 1: trans-Cinnamate => trans-3-Hydroxycinnamate. Reaction R06781. No gene is listed for this step.
Step 4: trans-3-Hydroxycinnamate => trans-2,3-Dihydroxycinnamate. trans-3-Hydroxycinnamate + Oxygen + NADH + H+ <=> trans-2,3-Dihydroxycinnamate + H2O + NAD+ (R06787, EC 1.14.13.127). Catalysed by 3-(3-hydroxy-phenyl)propionate hydroxylase: CBP36_04585, CBP36_10160, CBP36_12430.
Step 5: trans-2,3-Dihydroxycinnamate => 2-Hydroxy-6-ketononatrienedioate. trans-2,3-Dihydroxycinnamate + Oxygen <=> 2-Hydroxy-6-ketononatrienedioate (R06788, EC 1.13.11.16). Catalysed by 2,3-dihydroxyphenylpropionate 1,2-dioxygenase: CBP36_10165.
Step 6: 2-Hydroxy-6-ketononatrienedioate => 2-Hydroxy-2,4-pentadienoate. 2-Hydroxy-6-ketononatrienedioate + H2O <=> 2-Hydroxy-2,4-pentadienoate + Fumarate (R06789, EC 3.7.1.14). Catalysed by 2-hydroxy-6-oxonona-2,4-dienedioate hydrolase: CBP36_07010, CBP36_10190.
Step 7: 2-Hydroxy-2,4-pentadienoate => 4-Hydroxy-2-oxopentanoate. 2-Hydroxy-2,4-pentadienoate + H2O <=> 4-Hydroxy-2-oxopentanoate (R02601, EC 4.2.1.80). Catalysed by 2-keto-4-pentenoate hydratase: CBP36_05880, CBP36_10170.
Step 8: 4-Hydroxy-2-oxopentanoate => Acetaldehyde. Acetaldehyde + Pyruvate <=> 4-Hydroxy-2-oxopentanoate (R00750, EC 4.1.3.39). Catalysed by 4-hydroxy 2-oxovalerate aldolase: CBP36_05870, CBP36_10185.
Step 9: Acetaldehyde <=> Acetyl-CoA. Acetaldehyde + CoA + NAD+ <=> Acetyl-CoA + NADH + H+ (R00228, EC 1.2.1.10). Catalysed by acetaldehyde dehydrogenase: CBP36_05875, CBP36_10180.

[Further reactions]
2-(1,2-Epoxy-1,2-dihydrophenyl)acetyl-CoA <=> 2-Oxepin-2(3H)-ylideneacetyl-CoA (R09837, EC 5.3.3.18). Catalysed by 2-(1,2-epoxy-1,2-dihydrophenyl)acetyl-CoA isomerase: CBP36_00150, CBP36_00640, CBP36_00700.
3-Oxo-5,6-dehydrosuberyl-CoA => 5-Carboxy-2-pentenoyl-CoA. 3-Oxo-5,6-dehydrosuberyl-CoA + CoA <=> 5-Carboxy-2-pentenoyl-CoA + Acetyl-CoA (R09839, EC 2.3.1.223). Catalysed by 2-(1,2-epoxy-1,2-dihydrophenyl)acetyl-CoA isomerase: CBP36_00150, CBP36_00640, CBP36_00700.
5-Carboxy-2-pentenoyl-CoA => (3S)-3-Hydroxyadipyl-CoA. 5-Carboxy-2-pentenoyl-CoA + H2O <=> (3S)-3-Hydroxyadipyl-CoA (R06942, EC 4.2.1.17). Catalysed by enoyl-CoA hydratase: CBP36_04050.
(3S)-3-Hydroxyadipyl-CoA => 3-Oxoadipyl-CoA. (3S)-3-Hydroxyadipyl-CoA + NAD+ <=> 3-Oxoadipyl-CoA + NADH + H+ (R06941, EC 1.1.1.157). Catalysed by 3-hydroxybutyryl-CoA dehydrogenase: CBP36_02560, CBP36_11390, CBP36_16205.
3-(2,3-Dihydroxyphenyl)propanoate => 2-Hydroxy-6-oxonona-2,4-diene-1,9-dioate. 3-(2,3-Dihydroxyphenyl)propanoate + Oxygen <=> 2-Hydroxy-6-oxonona-2,4-diene-1,9-dioate (R04376, EC 1.13.11.16). Catalysed by 2,3-dihydroxyphenylpropionate 1,2-dioxygenase: CBP36_10165.
2-Hydroxy-6-oxonona-2,4-diene-1,9-dioate => Succinate + 2-Hydroxy-2,4-pentadienoate. 2-Hydroxy-2,4-pentadienoate + Succinate <=> 2-Hydroxy-6-oxonona-2,4-diene-1,9-dioate + H2O (R02603, EC 3.7.1.14). Catalysed by 2-hydroxy-6-oxonona-2,4-dienedioate hydrolase: CBP36_07010, CBP36_10190.
3-(3-Hydroxyphenyl)propanoic acid => 3-(2,3-Dihydroxyphenyl)propanoate. 3-(3-Hydroxyphenyl)propanoic acid + Oxygen + NADH + H+ <=> 3-(2,3-Dihydroxyphenyl)propanoate + H2O + NAD+ (R06786, EC 1.14.13.127). Catalysed by 3-(3-hydroxy-phenyl)propionate hydroxylase: CBP36_04585, CBP36_10160, CBP36_12430.
Phenylpropanoate => cis-3-(Carboxy-ethyl)-3,5-cyclo-hexadiene-1,2-diol. Phenylpropanoate + Oxygen + NADH + H+ <=> cis-3-(Carboxy-ethyl)-3,5-cyclo-hexadiene-1,2-diol + NAD+ (R06782, EC 1.14.12.19). Catalysed by 3-phenylpropionate/trans-cinnamate dioxygenase ferredoxin reductase component: CBP36_05895, CBP36_20885.
Phenylpyruvate <=> L-Phenylalanine. L-Phenylalanine + 2-Oxoglutarate <=> Phenylpyruvate + L-Glutamate (R00694, EC 2.6.1.57, 2.6.1.9). Catalysed by histidinol-phosphate aminotransferase: CBP36_08320, CBP36_15670; aromatic-amino-acid transaminase: CBP36_10135.
D-Phenylalanine => Phenylpyruvate. D-Phenylalanine + H2O + Quinone <=> Phenylpyruvate + Ammonia + Hydroquinone (R01374, EC 1.4.5.1). Catalysed by D-amino-acid dehydrogenase: CBP36_00465, CBP36_13030, CBP36_17000.
Phenylpyruvate => 2-Hydroxyphenylacetate. Phenylpyruvate + Oxygen <=> 2-Hydroxyphenylacetate + CO2 (R01372, EC 1.13.11.27). Catalysed by 4-hydroxyphenylpyruvate dioxygenase: CBP36_02875.
L-Phenylalanine => 2-Phenylacetamide. L-Phenylalanine + Oxygen <=> 2-Phenylacetamide + CO2 (R00698, EC 1.11.1.21). Catalysed by catalase-peroxidase: CBP36_10535.
L-Phenylalanine => L-Tyrosine. Tetrahydrobiopterin + L-Phenylalanine + Oxygen <=> Dihydrobiopterin + L-Tyrosine + H2O (R01795, EC 1.14.16.1). Catalysed by phenylalanine-4-hydroxylase: CBP36_02870.

[Compounds on the reference map, across all species]
Pyruvate; Acetyl-CoA; Succinate; L-Phenylalanine; L-Tyrosine; Acetaldehyde; Succinyl-CoA; Fumarate; Phenylpyruvate; trans-Cinnamate; Benzoyl-CoA; Phenylacetyl-CoA; 2-Hydroxy-2,4-pentadienoate; Phenylacetaldehyde; 4-Hydroxyphenylacetate; 3-(2-Hydroxyphenyl)propanoate; trans-2-Hydroxycinnamate; alpha-Oxo-benzeneacetic acid; 3-Oxoadipyl-CoA; D-Phenylalanine; 2-Phenylacetamide; 2-Hydroxy-3-phenylpropenoate; N-Acetyl-L-phenylalanine; 4-Hydroxy-2-oxopentanoate; 3-(2,3-Dihydroxyphenyl)propanoate; Phenylacetylglutamine; 2-Hydroxy-6-oxonona-2,4-diene-1,9-dioate; Phenethylamine; 3-Hydroxyphenylacetate; Phenylacetylglycine; Phenyllactate; Phenylpropanoate; 2-Hydroxyphenylacetate; Phenylethyl alcohol; 2,6-Dihydroxyphenylacetate; Phenylacetic acid; 3-(3-Hydroxyphenyl)propanoic acid; cis-3-(Carboxy-ethyl)-3,5-cyclo-hexadiene-1,2-diol; trans-3-Hydroxycinnamate; cis-3-(3-Carboxyethenyl)-3,5-cyclohexadiene-1,2-diol; trans-2,3-Dihydroxycinnamate; 2-Hydroxy-6-ketononatrienedioate; 5-Carboxy-2-pentenoyl-CoA; (3S)-3-Hydroxyadipyl-CoA; Phenylglyoxylyl-CoA; 3-Oxo-5,6-dehydrosuberyl-CoA; 3-Oxo-5,6-dehydrosuberyl-CoA semialdehyde; 2-Oxepin-2(3H)-ylideneacetyl-CoA; 2-(1,2-Epoxy-1,2-dihydrophenyl)acetyl-CoA; Polyporic acid; Ascocorynin

[Modules complete in this genome]
Trans-cinnamate degradation, trans-cinnamate => acetyl-CoA (M00545)

[Related pathways]
Glycolysis / Gluconeogenesis; Citrate cycle (TCA cycle); Tyrosine metabolism; Benzoate degradation; Phenylalanine, tyrosine and tryptophan biosynthesis; Styrene degradation
